# Cardiolipin Biosynthesis CL(15:0/i-16:0/19:0/19:0) (SMP0205188)

Organism: Homo sapiens
Category: Metabolite Pathway / Metabolic

## Summary
Cardiolipin (CL) is an important component of the inner mitochondrial membrane where it constitutes about 20% of the total lipid composition. It is essential for the optimal function of numerous enzymes that are involved in mitochondrial energy metabolism (Wikipedia). Cardiolipin biosynthesis occurs mainly in the mitochondria, but there also exists an alternative synthesis route for CDP-diacylglycerol that takes place in the endoplasmic reticulum. This second route may supplement this pathway. All membrane-localized enzymes are coloured dark green in the image. First, dihydroxyacetone phosphate (or glycerone phosphate) from glycolysis is used by the cytosolic enzyme glycerol-3-phosphate dehydrogenase [NAD(+)] to synthesize sn-glycerol 3-phosphate. Second, the mitochondrial outer membrane enzyme glycerol-3-phosphate acyltransferase esterifies an acyl-group to the sn-1 position of sn-glycerol 3-phosphate to form 1-acyl-sn-glycerol 3-phosphate (lysophosphatidic acid or LPA). Third, the enzyme 1-acyl-sn-glycerol-3-phosphate acyltransferase converts LPA into phosphatidic acid (PA or 1,2-diacyl-sn-glycerol 3-phosphate) by esterifying an acyl-group to the sn-2 position of the glycerol backbone. PA is then transferred to the inner mitochondrial membrane to continue cardiolipin synthesis. Fourth, magnesium-dependent phosphatidate cytidylyltransferase catalyzes the conversion of PA into CDP-diacylglycerol. Fifth, CDP-diacylglycerol--glycerol-3-phosphate 3-phosphatidyltransferase synthesizes phosphatidylglycerophosphate (PGP). Sixth, phosphatidylglycerophosphatase and protein-tyrosine phosphatase dephosphorylates PGP to form phosphatidylglycerol (PG). Last, cardiolipin synthase catalyzes the synthesis of cardiolipin by transferring a phosphatidyl group from a second CDP-diacylglycerol to PG. It requires a divalent metal cation cofactor.

## Reactions among these elements
1. Dihydroxyacetone phosphate + NADH => Glycerol 3-phosphate + NAD; catalyst: Glycerol-3-phosphate dehydrogenase [NAD(+)], cytoplasmic (GPD1)
2. Pentadecanoyl-CoA + Glycerol 3-phosphate => Coenzyme A + LysoPA(15:0/0:0); catalyst: Glycerol-3-phosphate acyltransferase (GPAM), glycerol-3-phosphate acyltransferase

## Proteins
Glycerol-3-phosphate dehydrogenase [NAD(+)], cytoplasmic (GPD1, P21695); 1-Acyl-sn-glycerol-3-phosphate acyltransferase epsilon (AGPAT5, Q9NUQ2); Phosphatidate cytidylyltransferase 2 (CDS2, O95674); CDP-diacylglycerol--glycerol-3-phosphate 3-phosphatidyltransferase, mitochondrial (PGS1, Q32NB8); Phosphatidylglycerophosphatase and protein-tyrosine phosphatase 1 (PTPMT1, Q8WUK0); Cardiolipin synthase (CRLS1, Q9UJA2); Glycerol-3-phosphate acyltransferase

## Genes in the diagram
GPAM

## Metabolites
CDP-DG(19:0/19:0); Coenzyme A; Cytidine monophosphate; Cytidine triphosphate; Dihydroxyacetone phosphate; Glycerol 3-phosphate; Hydrogen Ion; Isohexadecanoyl-CoA; LysoPA(15:0/0:0); NAD; NADH; Pentadecanoyl-CoA; PG(16:0/16:0); Phosphate; Pyrophosphate; Water

## References
PMID 16678169, PMID 21173190, PMID 22409430, PMID 18238778, PMID 24549054, PMID 7772607, PMID 14702039, PMID 17974005